One subsystem of GCF_964240785.1 (pascalaldo/bigg_models_data), a genome-scale metabolic model of an organism or community that the file does not name: 6 reactions and 12 genes.
The model file names no subsystems; reactions are grouped by the subsystem or pathway that their identifiers have in BiGG, VMH, KEGG or MetaCyc, so a group may be only a fragment of its pathway.

reaction | equation | compartment | EC | gene rule | PMID
UDP N acetylglucosamine diphosphorylase | N-Acetyl-D-glucosamine 1-phosphate + H+ + UTP <=> Diphosphate + UDP-N-acetyl-D-galactosamine | cytosol | 2.7.7.23 | CLOINNGCF_964240785_18320 | -
Glutamine synthetase | ATP + L-Glutamate + Ammonium => ADP + L-Glutamine + H+ + Phosphate | cytosol | 6.3.1.2 | CLOINNGCF_964240785_11045 or CLOINNGCF_964240785_12175 | -
Glutaminase | L-Glutamine + H2O => L-Glutamate + Ammonium | cytosol | 1.4.1.13, 1.4.7.1, 3.5.1.2, 3.5.1.38, 4.3.3.6, 6.3.4.2, 6.3.5.2, 6.3.5.4, 6.3.5.5 | CLOINNGCF_964240785_12360 or CLOINNGCF_964240785_17755 | -
Glutamate dehydrogenase (NADP) | L-Glutamate + H2O + Nicotinamide adenine dinucleotide phosphate <=> 2-Oxoglutarate + H+ + Nicotinamide adenine dinucleotide phosphate - reduced + Ammonium | cytosol | 1.4.1.13, 1.4.1.3, 1.4.1.4 | CLOINNGCF_964240785_08995 or CLOINNGCF_964240785_11025 | -
Glutamate synthase  NADH2 | 2-Oxoglutarate + L-Glutamine + H+ + Nicotinamide adenine dinucleotide - reduced => 2 L-Glutamate + Nicotinamide adenine dinucleotide | cytosol | 1.4.1.14 | CLOINNGCF_964240785_12360 or (CLOINNGCF_964240785_11030 and CLOINNGCF_964240785_11035 and CLOINNGCF_964240785_11040 and CLOINNGCF_964240785_19400) | -
Glutamate synthase (NADPH) | 2-Oxoglutarate + L-Glutamine + H+ + Nicotinamide adenine dinucleotide phosphate - reduced => 2 L-Glutamate + Nicotinamide adenine dinucleotide phosphate | cytosol | 1.4.1.13 | CLOINNGCF_964240785_11035 or CLOINNGCF_964240785_12360 or (CLOINNGCF_964240785_09960 and CLOINNGCF_964240785_11035) | -

Genes: CLOINNGCF_964240785_11045, CLOINNGCF_964240785_12175, CLOINNGCF_964240785_08995, CLOINNGCF_964240785_11025, CLOINNGCF_964240785_12360, CLOINNGCF_964240785_17755, CLOINNGCF_964240785_11030, CLOINNGCF_964240785_11035, CLOINNGCF_964240785_11040, CLOINNGCF_964240785_19400, CLOINNGCF_964240785_09960, CLOINNGCF_964240785_18320

Subsystem: Glutamate metabolism